# Base excision repair - Rhodococcus sp. DN22
KEGG pathway rhoo03410
Organism: Rhodococcus sp. DN22 (Prokaryotes > Bacteria > Actinomycetota > Rhodococcus)
The steps and any description are KEGG's general ones. This genome's genes are matched to them by orthology.
Only part of this genome's gene assignments is listed here.
Class: Genetic Information Processing > Replication and repair

Base excision repair (BER) is the predominant DNA damage repair pathway for the processing of small base lesions, derived from oxidation and alkylation damages. BER is normally defined as DNA repair initiated by lesion-specific DNA glycosylases and completed by either of the two sub-pathways: short-patch BER where only one nucleotide is replaced and long-patch BER where 2-13 nucleotides are replaced. Each sub-pathway of BER relies on the formation of protein complexes that assemble at the site of the DNA lesion and facilitate repair in a coordinated fashion. This process of complex formation appears to provide an increase in specificity and efficiency to the BER pathway, thereby facilitating the maintenance of genome integrity by preventing the accumulation of highly toxic repair intermediates.

Genes
* ligA (RA302_11550): DNA ligase (NAD+) [K01972; EC 6.5.1.2]
* polA (RA302_15805): DNA polymerase I [K02335; EC 2.7.7.7]
* nth (RA302_02550): endonuclease III [K10773; EC 3.2.2.-, 4.2.99.18]
